A KEGG organism pathway
Organism: Brucella suis bv. 2 PT09143 (Prokaryotes > Bacteria > Alphaproteobacteria > Brucella)
Genes are placed on KEGG's reference pathway by orthology. The organism may not use every step.

[Reaction sequence 1]
1) Pyruvate => (S)-2-Acetolactate. (S)-2-Acetolactate + CO2 <=> 2 Pyruvate (R00226, EC 2.2.1.6). Catalysed by acetolactate synthase I/II/III large subunit: ilvB (BSPT1_I1420), BSPT1_II0891; acetolactate synthase I/III small subunit: BSPT1_I1419.
2) (S)-2-Acetolactate <=> 3-Hydroxy-3-methyl-2-oxobutanoic acid (R05071, EC 1.1.1.86). Catalysed by ketol-acid reductoisomerase: BSPT1_I1412.
3) 3-Hydroxy-3-methyl-2-oxobutanoic acid <=> (R)-2,3-Dihydroxy-3-methylbutanoate. (R)-2,3-Dihydroxy-3-methylbutanoate + NADP+ <=> 3-Hydroxy-3-methyl-2-oxobutanoic acid + NADPH + H+ (R04440, EC 1.1.1.86). Catalysed by ketol-acid reductoisomerase: BSPT1_I1412.
- Alternative to steps 2-3: (S)-2-Acetolactate => (R)-2,3-Dihydroxy-3-methylbutanoate. (R)-2,3-Dihydroxy-3-methylbutanoate + NADP+ <=> (S)-2-Acetolactate + NADPH + H+ (R04439, EC 1.1.1.86). Catalysed by ketol-acid reductoisomerase: BSPT1_I1412.
4) (R)-2,3-Dihydroxy-3-methylbutanoate => 3-Methyl-2-oxobutanoic acid. (R)-2,3-Dihydroxy-3-methylbutanoate <=> 3-Methyl-2-oxobutanoic acid + H2O (R04441, EC 4.2.1.9). Catalysed by dihydroxy-acid dehydratase: ilvD (BSPT1_I0096).
5) 3-Methyl-2-oxobutanoic acid => L-Valine. L-Valine + 2-Oxoglutarate <=> 3-Methyl-2-oxobutanoic acid + L-Glutamate (R01214, EC 2.6.1.42). Catalysed by branched-chain amino acid aminotransferase: BSPT1_II0606.
6) New starting compound: 2-Oxobutanoate => (S)-2-Aceto-2-hydroxybutanoate. Pyruvate + 2-Oxobutanoate <=> (S)-2-Aceto-2-hydroxybutanoate + CO2 (R08648, EC 2.2.1.6). Catalysed by acetolactate synthase I/II/III large subunit: ilvB, BSPT1_II0891; acetolactate synthase I/III small subunit: BSPT1_I1419.
7) (S)-2-Aceto-2-hydroxybutanoate <=> (R)-3-Hydroxy-3-methyl-2-oxopentanoate (R05069, EC 1.1.1.86). Catalysed by ketol-acid reductoisomerase: BSPT1_I1412.
8) (R)-3-Hydroxy-3-methyl-2-oxopentanoate <=> (R)-2,3-Dihydroxy-3-methylpentanoate. (R)-2,3-Dihydroxy-3-methylpentanoate + NADP+ <=> (R)-3-Hydroxy-3-methyl-2-oxopentanoate + NADPH + H+ (R05068, EC 1.1.1.86). Catalysed by ketol-acid reductoisomerase: BSPT1_I1412.
9) (R)-2,3-Dihydroxy-3-methylpentanoate => (S)-3-Methyl-2-oxopentanoic acid. (R)-2,3-Dihydroxy-3-methylpentanoate <=> (S)-3-Methyl-2-oxopentanoic acid + H2O (R05070, EC 4.2.1.9). Catalysed by dihydroxy-acid dehydratase: ilvD.
10) (S)-3-Methyl-2-oxopentanoic acid => L-Isoleucine. L-Isoleucine + 2-Oxoglutarate <=> (S)-3-Methyl-2-oxopentanoic acid + L-Glutamate (R02199, EC 2.6.1.42). Catalysed by branched-chain amino acid aminotransferase: BSPT1_II0606.

[Reaction sequence 2]
1) 3-Methyl-2-oxobutanoic acid + Acetyl-CoA => alpha-Isopropylmalate. alpha-Isopropylmalate + CoA <=> Acetyl-CoA + 3-Methyl-2-oxobutanoic acid + H2O (R01213, EC 2.3.3.13). Catalysed by 2-isopropylmalate synthase: BSPT1_I1041, BSPT1_I1601, BSPT1_I1042.
2) alpha-Isopropylmalate <=> (2R,3S)-3-Isopropylmalate. alpha-Isopropylmalate <=> 2-Isopropylmaleate + H2O (R03968, EC 4.2.1.33). Catalysed by 3-isopropylmalate/(R)-2-methylmalate dehydratase large subunit: BSPT1_I1723; 3-isopropylmalate/(R)-2-methylmalate dehydratase small subunit: BSPT1_II0823. Then: (2R,3S)-3-Isopropylmalate <=> 2-Isopropylmaleate + H2O (R04001, EC 4.2.1.33). Catalysed by 3-isopropylmalate/(R)-2-methylmalate dehydratase large subunit: BSPT1_I1723; 3-isopropylmalate/(R)-2-methylmalate dehydratase small subunit: BSPT1_II0823.
3) (2R,3S)-3-Isopropylmalate => 4-Methyl-2-oxopentanoate. (2R,3S)-3-Isopropylmalate + NAD+ <=> (2S)-2-Isopropyl-3-oxosuccinate + NADH + H+ (R04426, EC 1.1.1.85). Catalysed by 3-isopropylmalate dehydrogenase: leuB (BSPT1_II0831). Then: 4-Methyl-2-oxopentanoate + CO2 <=> (2S)-2-Isopropyl-3-oxosuccinate (R01652). Non-enzymatic.

[Reaction sequence 3 (genes listed for only part of it)]
1) Pyruvate => (R)-2-Methylmalate. Reaction R07399. No gene is listed for this step.
2) (R)-2-Methylmalate => 2-Methylmaleate. (R)-2-Methylmalate <=> 2-Methylmaleate + H2O (R03896, EC 4.2.1.35). Catalysed by 3-isopropylmalate/(R)-2-methylmalate dehydratase large subunit: BSPT1_I1723; 3-isopropylmalate/(R)-2-methylmalate dehydratase small subunit: BSPT1_II0823.
3) 2-Methylmaleate => D-erythro-3-Methylmalate. 2-Methylmaleate + H2O <=> D-erythro-3-Methylmalate (R03898, EC 4.2.1.35). Catalysed by 3-isopropylmalate/(R)-2-methylmalate dehydratase large subunit: BSPT1_I1723; 3-isopropylmalate/(R)-2-methylmalate dehydratase small subunit: BSPT1_II0823.
4) D-erythro-3-Methylmalate => 2-Oxobutanoate. 2-Oxobutanoate + CO2 + NADH + H+ <=> D-erythro-3-Methylmalate + NAD+ (R00994, EC 1.1.1.85). Catalysed by 3-isopropylmalate dehydrogenase: leuB.

[Further reactions]
- L-Threonine => 2-Oxobutanoate. L-Threonine <=> 2-Oxobutanoate + Ammonia (R00996, EC 4.3.1.19). Catalysed by threonine dehydratase: BSPT1_I0661.
- L-Leucine <=> 4-Methyl-2-oxopentanoate. L-Leucine + 2-Oxoglutarate <=> 4-Methyl-2-oxopentanoate + L-Glutamate (R01090, EC 2.6.1.42). Catalysed by branched-chain amino acid aminotransferase: BSPT1_II0606.

This pathway is Valine, leucine and isoleucine biosynthesis - Brucella suis bv. 2 PT09143.
KEGG pathway bsup00290
Class: Metabolism > Amino acid metabolism

[Modules complete in this genome]
- Valine/isoleucine biosynthesis, pyruvate => valine / 2-oxobutanoate => isoleucine (M00019)
- Isoleucine biosynthesis, threonine => 2-oxobutanoate => isoleucine (M00570)
- Leucine biosynthesis, 2-oxoisovalerate => 2-oxoisocaproate (M00432)
